EMBL GEMs Mitsuokella multacida DSM 20544: Amino Acid Metabolism
Organism: Mitsuokella multacida DSM 20544
7 reactions and 9 genes.
The model file names no subsystems; reactions are grouped by the subsystem or pathway that their identifiers have in BiGG, VMH, KEGG or MetaCyc, so a group may be only a fragment of its pathway.

1. Carboxyspermidine dehydrogenase (CSPMDDH), EC 1.5.1.43
   L-Aspartate 4-semialdehyde + H+ + NADPH + Putrescine => H2O + NADP+ + Carboxyspermidine  (cytosol)
   Genes: MITSMUL_RS03595 [WP_005840054_1]

2. Carboxynorspermidine decarboxylase (CSPMDDC), EC 4.1.1.96
   H+ + Carboxyspermidine => CO2 + Spermidine  (cytosol)
   Genes: nspC [WP_005840052_1]

3. LL-diaminopimelate aminotransferase (LDAPAT), EC 2.6.1.83
   LL-2,6-Diaminoheptanedioate + 2-Oxoglutarate => L-Glutamate + H+ + H2O + 2,3,4,5-Tetrahydrodipicolinate  (cytosol)
   Genes: MITSMUL_RS02205 [WP_005839557_1]

4. Ornithine transacetylase (ORNTAC), EC 2.3.1.35
   N2-Acetyl-L-ornithine + L-Glutamate <=> N-Acetyl-L-glutamate + Ornithine  (cytosol)
   Genes: MITSMUL_RS00095 [WP_005838795_1] or argJ [WP_005839732_1]

5. Phenylacetate-CoA ligase (hydroxyphenylacetate) (PACCOAL2), EC 6.2.1.-
   ATP + CoA + 4-Hydroxyphenylacetate => AMP + Diphosphate + 4 Hydroxyphenylacetyl CoA C29H42N7O18P3S  (cytosol)
   Genes: MITSMUL_RS04160 [WP_005840233_1] or MITSMUL_RS09925 [WP_040636213_1]

6. Phenylacetate-CoA ligase (indoleacetate) (PACCOAL3)
   ATP + CoA + Indole 3 acetate => AMP + Diphosphate + S-2-(indol-3-yl)acetyl-CoA  (cytosol)
   Genes: MITSMUL_RS04160 [WP_005840233_1] or MITSMUL_RS09925 [WP_040636213_1]

7. Pyridoxal-5-phosphate synthase (PLPS)
   Glyceraldehyde 3-phosphate + L-Glutamine + Alpha-D-Ribose 5-phosphate => L-Glutamate + H+ + 3 H2O + Phosphate + Pyridoxal 5'-phosphate  (cytosol)
   Genes: MITSMUL_RS13110 [WP_005840347_1] and pdxT [WP_005840349_1]